Transport reactions in Homo sapiens (part 5 of 21)
Subsystem of blankName (saracardoso/Metabolic_Models), a genome-scale metabolic model of Homo sapiens. It holds 4034 reactions and 586 genes.

- cysteine [cytosol] + Na+ [extracellular] + proline [extracellular] => cysteine [extracellular] + Na+ [cytosol] + proline [cytosol]. MAR05745, encoded by SLC7A6. PMID 14770309, 14770310. Closed in the default model.
- cysteine [extracellular] + Na+ [extracellular] + valine [cytosol] => cysteine [cytosol] + Na+ [cytosol] + valine [extracellular]. MAR05718, encoded by SLC7A6. PMID 14770309, 14770310. Closed in the default model.
- cysteine [cytosol] + Na+ [extracellular] + valine [extracellular] => cysteine [extracellular] + Na+ [cytosol] + valine [cytosol]. MAR05775, encoded by SLC7A6. PMID 14770309, 14770310. Closed in the default model.
- cysteine [extracellular] + Na+ [extracellular] + threonine [cytosol] => cysteine [cytosol] + Na+ [cytosol] + threonine [extracellular]. MAR05719, encoded by SLC7A6 or SLC1A5 or SLC1A4 or SLC7A11. PMID 14770309, 14770310. Closed in the default model.
- cysteine [cytosol] + Na+ [extracellular] + threonine [extracellular] => cysteine [extracellular] + Na+ [cytosol] + threonine [cytosol]. MAR05790, encoded by SLC7A6 or SLC1A5 or SLC1A4. PMID 14770309, 14770310. Closed in the default model.
- cysteine [extracellular] + homoserine [cytosol] + Na+ [extracellular] => cysteine [cytosol] + homoserine [extracellular] + Na+ [cytosol]. MAR05720, encoded by SLC7A6. PMID 14770309, 14770310. Closed in the default model.
- cysteine [cytosol] + homoserine [extracellular] + Na+ [extracellular] => cysteine [extracellular] + homoserine [cytosol] + Na+ [cytosol]. MAR05805, encoded by SLC7A6. PMID 14770309, 14770310. Closed in the default model.
- cysteine [extracellular] + isoleucine [cytosol] + Na+ [extracellular] => cysteine [cytosol] + isoleucine [extracellular] + Na+ [cytosol]. MAR05721, encoded by SLC7A6. PMID 14770309, 14770310. Closed in the default model.
- cysteine [cytosol] + isoleucine [extracellular] + Na+ [extracellular] => cysteine [extracellular] + isoleucine [cytosol] + Na+ [cytosol]. MAR05820, encoded by SLC7A6. PMID 14770309, 14770310. Closed in the default model.
- cysteine [extracellular] + lysine [cytosol] + Na+ [extracellular] => cysteine [cytosol] + lysine [extracellular] + Na+ [cytosol]. MAR05867, encoded by SLC7A6. PMID 14770309, 14770310. Closed in the default model.
- cysteine [cytosol] + lysine [extracellular] => cysteine [extracellular] + lysine [cytosol]. MAR05915, encoded by SLC7A9 and SLC7A6 and SLC3A1. PMID 14770309, 14770310. Closed in the default model.
- cysteine [extracellular] + Na+ [extracellular] + ornithine [cytosol] => cysteine [cytosol] + Na+ [cytosol] + ornithine [extracellular]. MAR05869, encoded by SLC7A6. PMID 14770309, 14770310. Closed in the default model.
- cysteine [cytosol] + ornithine [extracellular] => cysteine [extracellular] + ornithine [cytosol]. MAR05947, encoded by SLC7A9 and SLC7A6 and SLC3A1. PMID 14770309, 14770310. Closed in the default model.
- cysteine [extracellular] + histidine [cytosol] + Na+ [extracellular] => cysteine [cytosol] + histidine [extracellular] + Na+ [cytosol]. MAR05870, encoded by SLC7A6. PMID 14770309, 14770310. Closed in the default model.
- cysteine [cytosol] + histidine [extracellular] => cysteine [extracellular] + histidine [cytosol]. MAR05963, encoded by SLC7A9 and SLC7A6 and SLC3A1. PMID 14770309, 14770310. Closed in the default model.
- cysteine [extracellular] + Na+ [extracellular] => cysteine [cytosol] + Na+ [cytosol]. MAR06377, encoded by SLC6A15 or SLC1A5 or SLC1A4 or SLC38A4 or SLC6A19 or SLC6A14. PMID 12845534, 10823827, 11452978, 15632147. Closed in the default model.
- cysteine [cytosol] => cysteine [mitochondria]. MAR05121, no gene assigned. PMID 911815, 12930836, 16288981.
- cysteine [extracellular] + H+ [cytosol] + Na+ [extracellular] <=> cysteine [cytosol] + H+ [extracellular] + Na+ [cytosol]. Transport of L-Cysteine with Symport of Sodium And Antiport of Proton by Snat5 Transporter, encoded by SLC38A5. PMID 12845534, 4652039, 18195088.
- chloride [extracellular] + cysteine [extracellular] + 2 Na+ [extracellular] => chloride [cytosol] + cysteine [cytosol] + 2 Na+ [cytosol]. MAR09599, encoded by SLC6A9 or SLC6A14. Closed in the default model.
- chloride [extracellular] + cysteine [extracellular] + Na+ [extracellular] => chloride [cytosol] + cysteine [cytosol] + Na+ [cytosol]. Cysteine Transport by B0At3, encoded by CLTRN and SLC6A18. Closed in the default model.
- glutamine [extracellular] + histidine [cytosol] + Na+ [extracellular] => glutamine [cytosol] + histidine [extracellular] + Na+ [cytosol]. MAR05840, encoded by SLC7A6. PMID 14770309, 14770310. Closed in the default model.
- glutamine [cytosol] + leucine [extracellular] <=> glutamine [extracellular] + leucine [cytosol]. MAR05493, encoded by SLC7A5. PMID 14770309, 14770310.
- glutamine [cytosol] + proline [extracellular] <=> glutamine [extracellular] + proline [cytosol]. MAR05494, encoded by SLC7A5. PMID 14770309, 14770310.
- glutamine [cytosol] + valine [extracellular] <=> glutamine [extracellular] + valine [cytosol]. MAR05496, encoded by SLC7A5. PMID 14770309, 14770310.
- glutamine [cytosol] + homoserine [extracellular] <=> glutamine [extracellular] + homoserine [cytosol]. MAR05498, encoded by SLC7A5. PMID 14770309, 14770310.
- glutamine [cytosol] + isoleucine [extracellular] <=> glutamine [extracellular] + isoleucine [cytosol]. MAR05499, encoded by SLC7A5. PMID 14770309, 14770310.
- glutamine [extracellular] + glycine [cytosol] + Na+ [extracellular] => glutamine [cytosol] + glycine [extracellular] + Na+ [cytosol]. MAR05617, encoded by SLC7A6 or SLC7A5. PMID 14770309, 14770310. Closed in the default model.
- glutamine [cytosol] + threonine [extracellular] => glutamine [extracellular] + threonine [cytosol]. MAR05497, encoded by SLC7A5 or SLC7A10 or SLC3A2. PMID 14770309, 14770310. Closed in the default model.
- glutamine [extracellular] + Na+ [extracellular] + serine [cytosol] => glutamine [cytosol] + Na+ [cytosol] + serine [extracellular]. MAR05619, encoded by SLC7A6 or SLC1A5. PMID 14770309, 14770310. Closed in the default model.
- glutamine [cytosol] + glycine [extracellular] + Na+ [extracellular] => glutamine [extracellular] + glycine [cytosol] + Na+ [cytosol]. MAR05588, encoded by SLC7A6 or SLC7A5. PMID 14770309, 14770310. Closed in the default model.
- glutamine [extracellular] + methionine [cytosol] + Na+ [extracellular] => glutamine [cytosol] + methionine [extracellular] + Na+ [cytosol]. MAR05620, encoded by SLC7A6 or SLC7A5. PMID 14770309, 14770310. Closed in the default model.
- glutamine [cytosol] + Na+ [extracellular] + serine [extracellular] => glutamine [extracellular] + Na+ [cytosol] + serine [cytosol]. MAR05634, encoded by SLC7A6 or SLC1A5. PMID 14770309, 14770310. Closed in the default model.
- glutamine [extracellular] + Na+ [extracellular] + tryptophan [cytosol] => glutamine [cytosol] + Na+ [cytosol] + tryptophan [extracellular]. MAR05621, encoded by SLC7A6 or SLC7A5. PMID 14770309, 14770310. Closed in the default model.
- glutamine [cytosol] + methionine [extracellular] + Na+ [extracellular] => glutamine [extracellular] + methionine [cytosol] + Na+ [cytosol]. MAR05649, encoded by SLC7A6 or SLC7A5. PMID 14770309, 14770310. Closed in the default model.
- glutamine [extracellular] + Na+ [extracellular] + phenylalanine [cytosol] => glutamine [cytosol] + Na+ [cytosol] + phenylalanine [extracellular]. MAR05622, encoded by SLC7A6 or SLC7A5. PMID 14770309, 14770310. Closed in the default model.
- glutamine [cytosol] + Na+ [extracellular] + tryptophan [extracellular] => glutamine [extracellular] + Na+ [cytosol] + tryptophan [cytosol]. MAR05664, encoded by SLC7A6 or SLC7A5. PMID 14770309, 14770310. Closed in the default model.
- glutamine [extracellular] + Na+ [extracellular] + tyrosine [cytosol] => glutamine [cytosol] + Na+ [cytosol] + tyrosine [extracellular]. MAR05623, encoded by SLC7A6 or SLC7A5. PMID 14770309, 14770310. Closed in the default model.
- glutamine [cytosol] + Na+ [extracellular] + phenylalanine [extracellular] => glutamine [extracellular] + Na+ [cytosol] + phenylalanine [cytosol]. MAR05679, encoded by SLC7A6. PMID 14770309, 14770310. Closed in the default model.
- glutamine [extracellular] + leucine [cytosol] + Na+ [extracellular] => glutamine [cytosol] + leucine [extracellular] + Na+ [cytosol]. MAR05625, encoded by SLC7A6 or SLC7A5. PMID 14770309, 14770310. Closed in the default model.
- glutamine [cytosol] + Na+ [extracellular] + tyrosine [extracellular] => glutamine [extracellular] + Na+ [cytosol] + tyrosine [cytosol]. MAR05694, encoded by SLC7A6. PMID 14770309, 14770310. Closed in the default model.
- glutamine [extracellular] + Na+ [extracellular] + proline [cytosol] => glutamine [cytosol] + Na+ [cytosol] + proline [extracellular]. MAR05626, encoded by SLC7A6 or SLC7A5. PMID 14770309, 14770310. Closed in the default model.
- glutamine [cytosol] + leucine [extracellular] + Na+ [extracellular] => glutamine [extracellular] + leucine [cytosol] + Na+ [cytosol]. MAR05724, encoded by SLC7A6. PMID 14770309, 14770310. Closed in the default model.
- glutamine [extracellular] + Na+ [extracellular] + valine [cytosol] => glutamine [cytosol] + Na+ [cytosol] + valine [extracellular]. MAR05628, encoded by SLC7A6 or SLC7A5. PMID 14770309, 14770310. Closed in the default model.
- glutamine [cytosol] + Na+ [extracellular] + proline [extracellular] => glutamine [extracellular] + Na+ [cytosol] + proline [cytosol]. MAR05739, encoded by SLC7A6. PMID 14770309, 14770310. Closed in the default model.
- glutamine [extracellular] + Na+ [extracellular] + threonine [cytosol] => glutamine [cytosol] + Na+ [cytosol] + threonine [extracellular]. MAR05629, encoded by SLC7A6 or SLC1A5. PMID 14770309, 14770310. Closed in the default model.
- glutamine [cytosol] + Na+ [extracellular] + valine [extracellular] => glutamine [extracellular] + Na+ [cytosol] + valine [cytosol]. MAR05769, encoded by SLC7A6. PMID 14770309, 14770310. Closed in the default model.
- glutamine [extracellular] + homoserine [cytosol] + Na+ [extracellular] => glutamine [cytosol] + homoserine [extracellular] + Na+ [cytosol]. MAR05630, encoded by SLC7A6 or SLC7A5. PMID 14770309, 14770310. Closed in the default model.
- glutamine [cytosol] + Na+ [extracellular] + threonine [extracellular] => glutamine [extracellular] + Na+ [cytosol] + threonine [cytosol]. MAR05784, encoded by SLC7A6 or SLC1A5. PMID 14770309, 14770310. Closed in the default model.
- glutamine [extracellular] + isoleucine [cytosol] + Na+ [extracellular] => glutamine [cytosol] + isoleucine [extracellular] + Na+ [cytosol]. MAR05631, encoded by SLC7A6 or SLC7A5. PMID 14770309, 14770310. Closed in the default model.
- glutamine [cytosol] + homoserine [extracellular] + Na+ [extracellular] => glutamine [extracellular] + homoserine [cytosol] + Na+ [cytosol]. MAR05799, encoded by SLC7A6. PMID 14770309, 14770310. Closed in the default model.
- glutamine [extracellular] + lysine [cytosol] + Na+ [extracellular] => glutamine [cytosol] + lysine [extracellular] + Na+ [cytosol]. MAR05837, encoded by SLC7A6. PMID 14770309, 14770310. Closed in the default model.
- glutamine [cytosol] + isoleucine [extracellular] + Na+ [extracellular] => glutamine [extracellular] + isoleucine [cytosol] + Na+ [cytosol]. MAR05814, encoded by SLC7A6. PMID 14770309, 14770310. Closed in the default model.
- glutamine [extracellular] + Na+ [extracellular] + ornithine [cytosol] => glutamine [cytosol] + Na+ [cytosol] + ornithine [extracellular]. MAR05839, encoded by SLC7A6. PMID 14770309, 14770310. Closed in the default model.
- glutamine [cytosol] + lysine [extracellular] => glutamine [extracellular] + lysine [cytosol]. MAR05909, encoded by SLC7A9 and SLC7A6 and SLC3A1. PMID 14770309, 14770310. Closed in the default model.
- glutamine [extracellular] + H+ [cytosol] + Na+ [extracellular] => glutamine [cytosol] + H+ [extracellular] + Na+ [cytosol]. MAR06380, encoded by SLC38A5 or SLC38A1 or SLC38A2 or SLC38A4 or SLC6A14. PMID 12845534. Closed in the default model.
- glutamine [cytosol] + ornithine [extracellular] => glutamine [extracellular] + ornithine [cytosol]. MAR05941, encoded by SLC7A9 and SLC7A6 and SLC3A1. PMID 14770309, 14770310. Closed in the default model.
- D-alanine [cytosol] + glutamine [extracellular] <=> D-alanine [extracellular] + glutamine [cytosol]. MAR07643, encoded by SLC7A10 and SLC3A2.
- D-alanine [cytosol] + glycine [extracellular] <=> D-alanine [extracellular] + glycine [cytosol]. MAR07644, encoded by SLC7A10 and SLC3A2.
- D-alanine [extracellular] + H+ [extracellular] => D-alanine [cytosol] + H+ [cytosol]. MAR07645, encoded by SLC36A1. Closed in the default model.
- D-alanine [cytosol] => D-alanine [peroxisome]. MAR07646, encoded by SLC36A1. Closed in the default model.
- D-alanine [extracellular] => D-alanine [cytosol]. MAR09190, encoded by SLC7A10 and SLC3A2.
- glycine [cytosol] + serine [extracellular] => glycine [extracellular] + serine [cytosol]. MAR05460, encoded by SLC7A5 or SLC7A10 or SLC3A2. PMID 14770309, 14770310. Closed in the default model.
- glycine [extracellular] => glycine [cytosol]. MAR05076, encoded by (SLC7A8 and SLC3A2) or SLC7A2 or SLC7A5 or SLC36A1 or SLC7A10 or SLC7A1 or SLC43A1 or SLC7A7 or SLC6A18 or SLC7A3 or SLC43A2. PMID 12930836, 16288981, 911815, 10049700, 10574970, 11389679, 11557028, 11564694, 12824232, 14574404. Closed in the default model.
- glycine [cytosol] + methionine [extracellular] <=> glycine [extracellular] + methionine [cytosol]. MAR05461, encoded by SLC7A5. PMID 14770309, 14770310.
- glycine [extracellular] + Na+ [extracellular] => glycine [cytosol] + Na+ [cytosol]. MAR05320, encoded by SLC38A1 or SLC38A2 or SLC38A4 or SLC6A19 or SLC6A14. PMID 12845534, 10823827, 11452978, 15632147. Closed in the default model.
- glycine [cytosol] + tryptophan [extracellular] <=> glycine [extracellular] + tryptophan [cytosol]. MAR05462, encoded by SLC7A5. PMID 14770309, 14770310.
- glycine [cytosol] + phenylalanine [extracellular] <=> glycine [extracellular] + phenylalanine [cytosol]. MAR05463, encoded by SLC7A5. PMID 14770309, 14770310.
- glycine [cytosol] + tyrosine [extracellular] <=> glycine [extracellular] + tyrosine [cytosol]. MAR05464, encoded by SLC7A5. PMID 14770309, 14770310.
- glycine [cytosol] + leucine [extracellular] <=> glycine [extracellular] + leucine [cytosol]. MAR05466, encoded by SLC7A5. PMID 14770309, 14770310.
- glycine [cytosol] + proline [extracellular] <=> glycine [extracellular] + proline [cytosol]. MAR05467, encoded by SLC7A5. PMID 14770309, 14770310.
- glycine [cytosol] + valine [extracellular] <=> glycine [extracellular] + valine [cytosol]. MAR05469, encoded by SLC7A5. PMID 14770309, 14770310.
- glycine [cytosol] + homoserine [extracellular] <=> glycine [extracellular] + homoserine [cytosol]. MAR05471, encoded by SLC7A5. PMID 14770309, 14770310.
- glycine [cytosol] + isoleucine [extracellular] <=> glycine [extracellular] + isoleucine [cytosol]. MAR05472, encoded by SLC7A5. PMID 14770309, 14770310.
- glycine [extracellular] + Na+ [extracellular] + serine [cytosol] => glycine [cytosol] + Na+ [cytosol] + serine [extracellular]. MAR05589, encoded by SLC7A6 or SLC7A5. PMID 14770309, 14770310. Closed in the default model.
- glycine [cytosol] + threonine [extracellular] => glycine [extracellular] + threonine [cytosol]. MAR05470, encoded by SLC7A5 or SLC7A10 or SLC3A2. PMID 14770309, 14770310. Closed in the default model.
- glycine [extracellular] + methionine [cytosol] + Na+ [extracellular] => glycine [cytosol] + methionine [extracellular] + Na+ [cytosol]. MAR05590, encoded by SLC7A6 or SLC7A5. PMID 14770309, 14770310. Closed in the default model.
- glycine [cytosol] + Na+ [extracellular] + serine [extracellular] => glycine [extracellular] + Na+ [cytosol] + serine [cytosol]. MAR05632, encoded by SLC7A6 or SLC7A5. PMID 14770309, 14770310. Closed in the default model.
- glycine [extracellular] + Na+ [extracellular] + tryptophan [cytosol] => glycine [cytosol] + Na+ [cytosol] + tryptophan [extracellular]. MAR05591, encoded by SLC7A6 or SLC7A5. PMID 14770309, 14770310. Closed in the default model.
- glycine [cytosol] + methionine [extracellular] + Na+ [extracellular] => glycine [extracellular] + methionine [cytosol] + Na+ [cytosol]. MAR05647, encoded by SLC7A6 or SLC7A5. PMID 14770309, 14770310. Closed in the default model.
- glycine [extracellular] + Na+ [extracellular] + phenylalanine [cytosol] => glycine [cytosol] + Na+ [cytosol] + phenylalanine [extracellular]. MAR05592, encoded by SLC7A6 or SLC7A5. PMID 14770309, 14770310. Closed in the default model.
- glycine [cytosol] + Na+ [extracellular] + tryptophan [extracellular] => glycine [extracellular] + Na+ [cytosol] + tryptophan [cytosol]. MAR05662, encoded by SLC7A6 or SLC7A5. PMID 14770309, 14770310. Closed in the default model.
- glycine [extracellular] + Na+ [extracellular] + tyrosine [cytosol] => glycine [cytosol] + Na+ [cytosol] + tyrosine [extracellular]. MAR05593, encoded by SLC7A6 or SLC7A5. PMID 14770309, 14770310. Closed in the default model.
- glycine [cytosol] + Na+ [extracellular] + phenylalanine [extracellular] => glycine [extracellular] + Na+ [cytosol] + phenylalanine [cytosol]. MAR05677, encoded by SLC7A6. PMID 14770309, 14770310. Closed in the default model.
- glycine [extracellular] + leucine [cytosol] + Na+ [extracellular] => glycine [cytosol] + leucine [extracellular] + Na+ [cytosol]. MAR05595, encoded by SLC7A6 or SLC7A5. PMID 14770309, 14770310. Closed in the default model.
- glycine [cytosol] + Na+ [extracellular] + tyrosine [extracellular] => glycine [extracellular] + Na+ [cytosol] + tyrosine [cytosol]. MAR05692, encoded by SLC7A6. PMID 14770309, 14770310. Closed in the default model.
- glycine [extracellular] + Na+ [extracellular] + proline [cytosol] => glycine [cytosol] + Na+ [cytosol] + proline [extracellular]. MAR05596, encoded by SLC7A6 or SLC7A5. PMID 14770309, 14770310. Closed in the default model.
- glycine [cytosol] + leucine [extracellular] + Na+ [extracellular] => glycine [extracellular] + leucine [cytosol] + Na+ [cytosol]. MAR05722, encoded by SLC7A6. PMID 14770309, 14770310. Closed in the default model.
- glycine [extracellular] + Na+ [extracellular] + valine [cytosol] => glycine [cytosol] + Na+ [cytosol] + valine [extracellular]. MAR05598, encoded by SLC7A6 or SLC7A5. PMID 14770309, 14770310. Closed in the default model.
- glycine [cytosol] + Na+ [extracellular] + proline [extracellular] => glycine [extracellular] + Na+ [cytosol] + proline [cytosol]. MAR05737, encoded by SLC7A6. PMID 14770309, 14770310. Closed in the default model.
- glycine [extracellular] + Na+ [extracellular] + threonine [cytosol] => glycine [cytosol] + Na+ [cytosol] + threonine [extracellular]. MAR05599, encoded by SLC7A6 or SLC7A5. PMID 14770309, 14770310. Closed in the default model.
- glycine [cytosol] + Na+ [extracellular] + valine [extracellular] => glycine [extracellular] + Na+ [cytosol] + valine [cytosol]. MAR05767, encoded by SLC7A6. PMID 14770309, 14770310. Closed in the default model.
- glycine [extracellular] + homoserine [cytosol] + Na+ [extracellular] => glycine [cytosol] + homoserine [extracellular] + Na+ [cytosol]. MAR05600, encoded by SLC7A6 or SLC7A5. PMID 14770309, 14770310. Closed in the default model.
- glycine [cytosol] + Na+ [extracellular] + threonine [extracellular] => glycine [extracellular] + Na+ [cytosol] + threonine [cytosol]. MAR05782, encoded by SLC7A6. PMID 14770309, 14770310. Closed in the default model.
- glycine [extracellular] + isoleucine [cytosol] + Na+ [extracellular] => glycine [cytosol] + isoleucine [extracellular] + Na+ [cytosol]. MAR05601, encoded by SLC7A6 or SLC7A5. PMID 14770309, 14770310. Closed in the default model.
- glycine [cytosol] + homoserine [extracellular] + Na+ [extracellular] => glycine [extracellular] + homoserine [cytosol] + Na+ [cytosol]. MAR05797, encoded by SLC7A6. PMID 14770309, 14770310. Closed in the default model.
- glycine [extracellular] + lysine [cytosol] + Na+ [extracellular] => glycine [cytosol] + lysine [extracellular] + Na+ [cytosol]. MAR05827, encoded by SLC7A6. PMID 14770309, 14770310. Closed in the default model.
- glycine [cytosol] + isoleucine [extracellular] + Na+ [extracellular] => glycine [extracellular] + isoleucine [cytosol] + Na+ [cytosol]. MAR05812, encoded by SLC7A6. PMID 14770309, 14770310. Closed in the default model.
- glycine [extracellular] + Na+ [extracellular] + ornithine [cytosol] => glycine [cytosol] + Na+ [cytosol] + ornithine [extracellular]. MAR05829, encoded by SLC7A6. PMID 14770309, 14770310. Closed in the default model.
- glycine [cytosol] + lysine [extracellular] => glycine [extracellular] + lysine [cytosol]. MAR05907, encoded by SLC7A9 and SLC7A6 and SLC3A1. PMID 14770309, 14770310. Closed in the default model.
- glycine [extracellular] + H+ [extracellular] => glycine [cytosol] + H+ [cytosol]. MAR06371, encoded by SLC36A1 or SLC36A4 or SLC36A3 or SLC36A2. PMID 12748860. Closed in the default model.
- glycine [cytosol] + ornithine [extracellular] => glycine [extracellular] + ornithine [cytosol]. MAR05939, encoded by SLC7A9 and SLC7A6 and SLC3A1. PMID 14770309, 14770310. Closed in the default model.
- D-serine [cytosol] + glycine [extracellular] <=> D-serine [extracellular] + glycine [cytosol]. MAR08734, encoded by SLC7A10 and SLC3A2.
- D-serine [cytosol] + glutamine [extracellular] <=> D-serine [extracellular] + glutamine [cytosol]. MAR08733, encoded by SLC7A10 and SLC3A2.
- D-serine [extracellular] => D-serine [cytosol]. MAR09191, encoded by SLC7A10 and SLC3A2.
- glutamine [cytosol] + histidine [extracellular] => glutamine [extracellular] + histidine [cytosol]. MAR05957, encoded by SLC7A9 and SLC7A6 and SLC3A1. PMID 14770309, 14770310. Closed in the default model.
- chloride [extracellular] + glutamine [extracellular] + 2 Na+ [extracellular] => chloride [cytosol] + glutamine [cytosol] + 2 Na+ [cytosol]. Transport of L-Glutamine by Atb0 Transporter, encoded by SLC6A14. PMID 18195088. Closed in the default model.
- glutamine [cytosol] + H+ [inner mitochondria] => glutamine [mitochondria] + H+ [mitochondria]. MAR05101, no gene assigned. PMID 11004451, 2015813. Closed in the default model.
- glutamine [mitochondria] + H+ [inner mitochondria] => glutamine [cytosol] + H+ [mitochondria]. MAR05102, no gene assigned. Closed in the default model.
- glutamine [cytosol] => glutamine [mitochondria]. L-Glutamine Transport via Electroneutral Transporter, no gene assigned.
- chloride [extracellular] + glutamine [extracellular] + Na+ [extracellular] => chloride [cytosol] + glutamine [cytosol] + Na+ [cytosol]. Glutamine Transport by B0At3, encoded by CLTRN and SLC6A18. Closed in the default model.
- histidine [cytosol] + Na+ [extracellular] + serine [extracellular] => histidine [extracellular] + Na+ [cytosol] + serine [cytosol]. MAR05845, encoded by SLC7A6. PMID 14770309, 14770310. Closed in the default model.
- glycine [cytosol] + histidine [extracellular] => glycine [extracellular] + histidine [cytosol]. MAR05955, encoded by SLC7A9 and SLC7A6 and SLC3A1. PMID 14770309, 14770310. Closed in the default model.
- glycine [extracellular] + H+ [cytosol] + Na+ [extracellular] => glycine [cytosol] + H+ [extracellular] + Na+ [cytosol]. MAR09606, encoded by SLC38A5.
- ATP [cytosol] + 3 glycine [cytosol] + H2O [cytosol] => ADP [cytosol] + 3 glycine [extracellular] + H+ [cytosol] + Pi [cytosol]. MAR07737, encoded by SLC32A1. Closed in the default model.
- chloride [extracellular] + glycine [extracellular] + Na+ [extracellular] => chloride [cytosol] + glycine [cytosol] + Na+ [cytosol]. MAR09616, encoded by SLC6A5 or SLC6A9. Closed in the default model.
- glycine [cytosol] <=> glycine [mitochondria]. MAR05124, encoded by SLC25A38. PMID 27476175.
- glycine [cytosol] <=> glycine [peroxisome]. MAR03848, no gene assigned.
- glycine [lysosome] + H+ [lysosome] <=> glycine [cytosol] + H+ [cytosol]. Transport of Glycine   via Proton Symport, Reversible, Lysosomal (EC 2.7.1.31), encoded by SLC36A1. PMID 11390972, 11959859.
- ATP [cytosol] + glycine [cytosol] + H2O [cytosol] => ADP [cytosol] + glycine [extracellular] + H+ [cytosol] + Pi [cytosol]. Secretion of Glycine  via Secretory Vesicle (ATP Driven), encoded by SLC32A1. PMID 12750892, 15383652. Closed in the default model.
- H2O + Glycylsarcosine <=> glycine + sarcosine in the cytosol. Hydrolysis of Glycylsarcosine for Uptake, encoded by TPP1. PMID 6746633, 4778946, 7171621, 3293467.
- sarcosine [cytosol] <=> sarcosine [extracellular]. MAR04982, no gene assigned. PMID 11004451, 4684694, 5096515, 7388024.
- sarcosine [cytosol] => sarcosine [mitochondria]. MAR08731, no gene assigned. Closed in the default model.
- sarcosine [cytosol] => sarcosine [peroxisome]. MAR03850, no gene assigned. Closed in the default model.
- histidine [cytosol] + methionine [extracellular] + Na+ [extracellular] => histidine [extracellular] + methionine [cytosol] + Na+ [cytosol]. MAR05850, encoded by SLC7A6. PMID 14770309, 14770310. Closed in the default model.
- histidine [extracellular] + serine [cytosol] => histidine [cytosol] + serine [extracellular]. MAR05958, encoded by SLC7A9 and SLC7A6 and SLC3A1. PMID 14770309, 14770310. Closed in the default model.
- histidine [cytosol] + Na+ [extracellular] + tryptophan [extracellular] => histidine [extracellular] + Na+ [cytosol] + tryptophan [cytosol]. MAR05855, encoded by SLC7A6. PMID 14770309, 14770310. Closed in the default model.
- histidine [extracellular] + methionine [cytosol] => histidine [cytosol] + methionine [extracellular]. MAR05959, encoded by SLC7A9 and SLC7A6 and SLC3A1. PMID 14770309, 14770310. Closed in the default model.
- histidine [cytosol] + Na+ [extracellular] + phenylalanine [extracellular] => histidine [extracellular] + Na+ [cytosol] + phenylalanine [cytosol]. MAR05860, encoded by SLC7A6. PMID 14770309, 14770310. Closed in the default model.
- histidine [extracellular] + tryptophan [cytosol] => histidine [cytosol] + tryptophan [extracellular]. MAR05960, encoded by SLC7A9 and SLC7A6 and SLC3A1. PMID 14770309, 14770310. Closed in the default model.
- histidine [cytosol] + Na+ [extracellular] + tyrosine [extracellular] => histidine [extracellular] + Na+ [cytosol] + tyrosine [cytosol]. MAR05865, encoded by SLC7A6. PMID 14770309, 14770310. Closed in the default model.
- histidine [extracellular] + phenylalanine [cytosol] => histidine [cytosol] + phenylalanine [extracellular]. MAR05961, encoded by SLC7A9 and SLC7A6 and SLC3A1. PMID 14770309, 14770310. Closed in the default model.
- histidine [cytosol] + leucine [extracellular] + Na+ [extracellular] => histidine [extracellular] + leucine [cytosol] + Na+ [cytosol]. MAR05875, encoded by SLC7A6. PMID 14770309, 14770310. Closed in the default model.
- histidine [extracellular] + tyrosine [cytosol] => histidine [cytosol] + tyrosine [extracellular]. MAR05962, encoded by SLC7A9 and SLC7A6 and SLC3A1. PMID 14770309, 14770310. Closed in the default model.
- histidine [cytosol] + Na+ [extracellular] + proline [extracellular] => histidine [extracellular] + Na+ [cytosol] + proline [cytosol]. MAR05880, encoded by SLC7A6. PMID 14770309, 14770310. Closed in the default model.
- histidine [extracellular] + leucine [cytosol] => histidine [cytosol] + leucine [extracellular]. MAR05964, encoded by SLC7A9 and SLC7A6 and SLC3A1. PMID 14770309, 14770310. Closed in the default model.
- histidine [cytosol] + Na+ [extracellular] + valine [extracellular] => histidine [extracellular] + Na+ [cytosol] + valine [cytosol]. MAR05890, encoded by SLC7A6. PMID 14770309, 14770310. Closed in the default model.
- histidine [extracellular] + proline [cytosol] => histidine [cytosol] + proline [extracellular]. MAR05965, encoded by SLC7A9 and SLC7A6 and SLC3A1. PMID 14770309, 14770310. Closed in the default model.
- histidine [cytosol] + Na+ [extracellular] + threonine [extracellular] => histidine [extracellular] + Na+ [cytosol] + threonine [cytosol]. MAR05895, encoded by SLC7A6. PMID 14770309, 14770310. Closed in the default model.
- histidine [extracellular] + valine [cytosol] => histidine [cytosol] + valine [extracellular]. MAR05967, encoded by SLC7A9 and SLC7A6 and SLC3A1. PMID 14770309, 14770310. Closed in the default model.
- histidine [cytosol] + homoserine [extracellular] + Na+ [extracellular] => histidine [extracellular] + homoserine [cytosol] + Na+ [cytosol]. MAR05900, encoded by SLC7A6. PMID 14770309, 14770310. Closed in the default model.
- histidine [extracellular] + threonine [cytosol] => histidine [cytosol] + threonine [extracellular]. MAR05968, encoded by SLC7A9 and SLC7A6 and SLC3A1. PMID 14770309, 14770310. Closed in the default model.
- histidine [cytosol] + isoleucine [extracellular] + Na+ [extracellular] => histidine [extracellular] + isoleucine [cytosol] + Na+ [cytosol]. MAR05905, encoded by SLC7A6. PMID 14770309, 14770310. Closed in the default model.
- histidine [extracellular] + homoserine [cytosol] => histidine [cytosol] + homoserine [extracellular]. MAR05969, encoded by SLC7A9 and SLC7A6 and SLC3A1. PMID 14770309, 14770310. Closed in the default model.
- H+ [cytosol] + histidine [cytosol] + lysine [mitochondria] => H+ [mitochondria] + histidine [mitochondria] + lysine [cytosol]. MAR06303, encoded by SLC25A2. PMID 14598172. Closed in the default model.
- histidine [mitochondria] + lysine [cytosol] + H+ [inner mitochondria] => H+ [mitochondria] + histidine [cytosol] + lysine [mitochondria]. MAR06304, encoded by SLC25A2. PMID 14598172. Closed in the default model.
- H+ [cytosol] + histidine [cytosol] + ornithine [mitochondria] => H+ [mitochondria] + histidine [mitochondria] + ornithine [cytosol]. MAR06313, encoded by SLC25A15 or SLC25A2. PMID 14598172. Closed in the default model.
- histidine [mitochondria] + ornithine [cytosol] + H+ [inner mitochondria] => H+ [mitochondria] + histidine [cytosol] + ornithine [mitochondria]. MAR06314, encoded by SLC25A15 or SLC25A2. PMID 14598172. Closed in the default model.
- citrulline [mitochondria] + histidine [cytosol] + H+ [inner mitochondria] => citrulline [cytosol] + H+ [mitochondria] + histidine [mitochondria]. MAR06316, encoded by SLC25A2. PMID 14598172. Closed in the default model.
- citrulline [cytosol] + Na+ [extracellular] + proline [extracellular] => citrulline [extracellular] + Na+ [cytosol] + proline [cytosol]. MAR05881, encoded by SLC7A6. PMID 14770309, 14770310. Closed in the default model.
- citrulline [extracellular] + valine [cytosol] => citrulline [cytosol] + valine [extracellular]. MAR05983, encoded by SLC7A9 and SLC7A6 and SLC3A1. PMID 14770309, 14770310. Closed in the default model.
- citrulline [cytosol] + Na+ [extracellular] + valine [extracellular] => citrulline [extracellular] + Na+ [cytosol] + valine [cytosol]. MAR05891, encoded by SLC7A6. PMID 14770309, 14770310. Closed in the default model.
- citrulline [extracellular] + threonine [cytosol] => citrulline [cytosol] + threonine [extracellular]. MAR05984, encoded by SLC7A9 and SLC7A6 and SLC3A1. PMID 14770309, 14770310. Closed in the default model.
- citrulline [cytosol] + Na+ [extracellular] + threonine [extracellular] => citrulline [extracellular] + Na+ [cytosol] + threonine [cytosol]. MAR05896, encoded by SLC7A6. PMID 14770309, 14770310. Closed in the default model.
- citrulline [extracellular] + homoserine [cytosol] => citrulline [cytosol] + homoserine [extracellular]. MAR05985, encoded by SLC7A9 and SLC7A6 and SLC3A1. PMID 14770309, 14770310. Closed in the default model.
- citrulline [cytosol] + homoserine [extracellular] + Na+ [extracellular] => citrulline [extracellular] + homoserine [cytosol] + Na+ [cytosol]. MAR05901, encoded by SLC7A6. PMID 14770309, 14770310. Closed in the default model.
- citrulline [extracellular] + isoleucine [cytosol] => citrulline [cytosol] + isoleucine [extracellular]. MAR05986, encoded by SLC7A9 and SLC7A6 and SLC3A1. PMID 14770309, 14770310. Closed in the default model.
- citrulline [cytosol] + isoleucine [extracellular] + Na+ [extracellular] => citrulline [extracellular] + isoleucine [cytosol] + Na+ [cytosol]. MAR05906, encoded by SLC7A6. PMID 14770309, 14770310. Closed in the default model.
- isoleucine [cytosol] => isoleucine [extracellular]. MAR05092, encoded by (SLC7A8 and SLC3A2) or SLC7A2 or SLC7A5 or SLC36A1 or SLC7A1 or SLC43A1 or SLC7A7 or SLC7A3 or SLC43A2. PMID 12930836, 16288981, 911815, 10049700, 10574970, 11389679, 11557028, 11564694, 12824232, 14574404. Closed in the default model.
- isoleucine [extracellular] + Na+ [extracellular] => isoleucine [cytosol] + Na+ [cytosol]. MAR05316, encoded by SLC6A15 or SLC6A19 or SLC6A14. PMID 12930836, 17322374. Closed in the default model.
- isoleucine [cytosol] + serine [extracellular] <=> isoleucine [extracellular] + serine [cytosol]. MAR05511, encoded by SLC7A5. PMID 14770309, 14770310.
- isoleucine [cytosol] + methionine [extracellular] <=> isoleucine [extracellular] + methionine [cytosol]. MAR05522, encoded by SLC7A5. PMID 14770309, 14770310.
- isoleucine [cytosol] + tyrosine [extracellular] <=> isoleucine [extracellular] + tyrosine [cytosol]. MAR05549, encoded by SLC7A5. PMID 14770309, 14770310.
- isoleucine [cytosol] + leucine [extracellular] <=> isoleucine [extracellular] + leucine [cytosol]. MAR05562, encoded by SLC7A5. PMID 14770309, 14770310.
- isoleucine [cytosol] + proline [extracellular] <=> isoleucine [extracellular] + proline [cytosol]. MAR05567, encoded by SLC7A5. PMID 14770309, 14770310.
- isoleucine [cytosol] + valine [extracellular] <=> isoleucine [extracellular] + valine [cytosol]. MAR05574, encoded by SLC7A5. PMID 14770309, 14770310.
- isoleucine [cytosol] + threonine [extracellular] <=> isoleucine [extracellular] + threonine [cytosol]. MAR05576, encoded by SLC7A5. PMID 14770309, 14770310.
- homoserine [cytosol] + isoleucine [extracellular] <=> homoserine [extracellular] + isoleucine [cytosol]. MAR05577, encoded by SLC7A5. PMID 14770309, 14770310.
- homoserine [cytosol] <=> homoserine [extracellular]. MAR05441, encoded by SLC43A1. PMID 12930836, 16288981, 911815, 10049700, 10574970, 11389679, 11557028, 11564694, 12824232, 14574404.
- homoserine [cytosol] + serine [extracellular] <=> homoserine [extracellular] + serine [cytosol]. MAR05510, encoded by SLC7A5. PMID 14770309, 14770310.
- homoserine [cytosol] + methionine [extracellular] <=> homoserine [extracellular] + methionine [cytosol]. MAR05521, encoded by SLC7A5. PMID 14770309, 14770310.
- homoserine [cytosol] + tyrosine [extracellular] <=> homoserine [extracellular] + tyrosine [cytosol]. MAR05548, encoded by SLC7A5. PMID 14770309, 14770310.
- homoserine [cytosol] + leucine [extracellular] <=> homoserine [extracellular] + leucine [cytosol]. MAR05561, encoded by SLC7A5. PMID 14770309, 14770310.
- homoserine [cytosol] + proline [extracellular] <=> homoserine [extracellular] + proline [cytosol]. MAR05566, encoded by SLC7A5. PMID 14770309, 14770310.
- homoserine [cytosol] + valine [extracellular] <=> homoserine [extracellular] + valine [cytosol]. MAR05573, encoded by SLC7A5. PMID 14770309, 14770310.
- homoserine [cytosol] + threonine [extracellular] <=> homoserine [extracellular] + threonine [cytosol]. MAR05575, encoded by SLC7A5. PMID 14770309, 14770310.
- homoserine [extracellular] + Na+ [extracellular] + serine [cytosol] => homoserine [cytosol] + Na+ [cytosol] + serine [extracellular]. MAR05800, encoded by SLC7A6. PMID 14770309, 14770310. Closed in the default model.
- homoserine [cytosol] + tryptophan [extracellular] => homoserine [extracellular] + tryptophan [cytosol]. MAR05531, encoded by SLC7A5 or ABCA1. PMID 14770309, 14770310. Closed in the default model.
- homoserine [extracellular] + methionine [cytosol] + Na+ [extracellular] => homoserine [cytosol] + methionine [extracellular] + Na+ [cytosol]. MAR05801, encoded by SLC7A6. PMID 14770309, 14770310. Closed in the default model.
- homoserine [cytosol] + phenylalanine [extracellular] => homoserine [extracellular] + phenylalanine [cytosol]. MAR05540, encoded by SLC7A5 or ABCA1. PMID 14770309, 14770310. Closed in the default model.
- homoserine [extracellular] + Na+ [extracellular] + tryptophan [cytosol] => homoserine [cytosol] + Na+ [cytosol] + tryptophan [extracellular]. MAR05802, encoded by SLC7A6. PMID 14770309, 14770310. Closed in the default model.
- homoserine [cytosol] + Na+ [extracellular] + serine [extracellular] => homoserine [extracellular] + Na+ [cytosol] + serine [cytosol]. MAR05645, encoded by SLC7A6 or SLC7A5. PMID 14770309, 14770310. Closed in the default model.
- homoserine [extracellular] + Na+ [extracellular] + phenylalanine [cytosol] => homoserine [cytosol] + Na+ [cytosol] + phenylalanine [extracellular]. MAR05803, encoded by SLC7A6. PMID 14770309, 14770310. Closed in the default model.
- homoserine [cytosol] + methionine [extracellular] + Na+ [extracellular] => homoserine [extracellular] + methionine [cytosol] + Na+ [cytosol]. MAR05660, encoded by SLC7A6 or SLC7A5. PMID 14770309, 14770310. Closed in the default model.